One subsystem of AGORA2 Eubacterium siraeum V10Sc8a, a genome-scale metabolic model of Eubacterium siraeum V10Sc8a, version 2.01: 4 reactions.

- (S)-3-hydroxybutanoyl-CoA(4-) ⇌ (R)-3-hydroxybutanoyl-CoA(4-) in the cytosol. (S)-3-Hydroxybutanoyl-coa[c] 3-epimerase (EC 5.1.2.3), no gene assigned. MetaNetX MNXR6494.
- Acetate + Butanoyl-CoA → Acetyl-CoA + Butyrate in the cytosol. Butyryl-CoA:acetate CoA-transferase (EC 2.8.3.8), no gene assigned.
- crotonoyl-CoA(4-) + Oxidized ferredoxin + 2 H+ + 2 NADH ⇌ Butanoyl-CoA + Reduced ferredoxin + 2 NAD+ in the cytosol. Conversion of crotonoyl-CoA to butyryl-CoA by Bcd-Etf complex, no gene assigned.
- Reduced ferredoxin [cytosol] + NAD+ [cytosol] ⇌ Oxidized ferredoxin [cytosol] + H+ [extracellular space] + NADH [cytosol]. Ferredoxin:NAD oxidoreductase, generating a proton motive force (EC 1.18.1.3), no gene assigned.

Subsystem: Butanoate metabolism